One subsystem of KBase model GCF_000525635.1, a genome-scale metabolic model of Kutzneria viridogrisea DSM 43870: 7 reactions and 46 genes.
The model file names no subsystems; reactions are grouped by the subsystem or pathway that their identifiers have in BiGG, VMH, KEGG or MetaCyc, so a group may be only a fragment of its pathway.

reaction | equation | compartment | EC | gene rule | PMID
(S)-3-Hydroxybutanoyl-CoA:NAD+ oxidoreductase | NAD + (S)-3-Hydroxybutyryl-CoA <=> NADH + H+ + Acetoacetyl-CoA | cytosol | 1.1.1.211, 1.1.1.35 | KALB_RS18810 and KALB_RS13320 and KALB_RS06495 and KALB_RS33490 and KALB_RS32200 and KALB_RS38010 and KALB_RS17585 and KALB_RS37180 and KALB_RS00275 | -
Acetyl-CoA:acetyl-CoA C-acetyltransferase | 2 Acetyl-CoA <=> CoA + Acetoacetyl-CoA | cytosol | 2.3.1.9 | (KALB_RS31360 and KALB_RS17085 and KALB_RS04180 and KALB_RS33485 and KALB_RS10905 and KALB_RS10325 and KALB_RS38005 and KALB_RS37080 and KALB_RS16840 and KALB_RS42715 and KALB_RS09485 and KALB_RS10635) or (KALB_RS17085 and KALB_RS04180 and KALB_RS10905 and KALB_RS10325 and KALB_RS38005 and KALB_RS37080 and KALB_RS42715 and KALB_RS09485) | -
acyl-CoA dehydrogenase (octanoyl-CoA) | NADH + H+ + (2E)-Octenoyl-CoA => NAD + Octanoyl-CoA | cytosol | - | KALB_RS15375 and KALB_RS10975 and KALB_RS03120 and KALB_RS24735 | -
acyl-CoA dehydrogenase (tetradecanoyl-CoA) | NADH + H+ + (2E)-Tetradecenoyl-CoA => NAD + Myristoyl-CoA | cytosol | - | KALB_RS15375 and KALB_RS10975 and KALB_RS03120 and KALB_RS24735 | -
(S)-3-Hydroxybutanoyl-CoA 3-epimerase | (S)-3-Hydroxybutyryl-CoA <=> (R)-3-Hydroxybutanoyl-CoA | cytosol | 5.1.2.3 | KALB_RS33490 and KALB_RS38010 | -
(S)-3-Hydroxybutanoyl-CoA hydro-lyase | (S)-3-Hydroxybutyryl-CoA <=> H2O + Crotonyl-CoA | cytosol | 4.2.1.-, 4.2.1.17, 4.2.1.55 | KALB_RS25190 and KALB_RS10020 and KALB_RS25060 and KALB_RS13330 and KALB_RS11030 and KALB_RS40710 and KALB_RS33125 and KALB_RS33490 and KALB_RS15870 and KALB_RS10940 and KALB_RS10355 and KALB_RS36815 and KALB_RS16315 and KALB_RS31170 and KALB_RS17035 and KALB_RS35045 and KALB_RS16125 and KALB_RS37295 and KALB_RS16875 | -
Butanoyl-CoA:oxygen 2-oxidoreductase | Crotonyl-CoA + FADH2 => FAD + H+ + Butyryl-CoA | cytosol | 1.3.3.6, 1.3.8.1, 1.3.99.- | KALB_RS13270 and KALB_RS38200 and KALB_RS13285 | -

Subsystem: Fatty Acid Degradation